One subsystem of Rectum.out.p_ctg.gfa.seq.fa.len.circular.fa.137 (ParkinsonLab/ChickenGIT_modeling), a genome-scale metabolic model of an organism or community that the file does not name: 16 reactions and 2 genes.

- ATP + 2'-Deoxy-5-hydroxymethylcytidine-5'-diphosphate <=> ADP + 2'-Deoxy-5-hydroxymethylcytidine-5'-triphosphate in the cytosol. ATP:2'-deoxy-5-hydroxymethylcytidine-5'-diphosphate phosphotransferase (EC 2.7.4.6), encoded by Rectum_out_p_ctg_gfa_seq_fa_len_circular_862353_862976. KEGG R00139; MetaNetX MNXR106405.
- ATP + UDP <=> ADP + UTP in the cytosol. ATP:UDP phosphotransferase (EC 2.7.4.6), encoded by Rectum_out_p_ctg_gfa_seq_fa_len_circular_862353_862976. KEGG R00156; MetaNetX MNXR101935.
- H+ + UTP + Formate => H2O + CO2 + dUTP in the cytosol. Anaerobic Uridine desoxribonucleotide-triphosphate reductase (EC 1.1.98.6), encoded by Rectum_out_p_ctg_gfa_seq_fa_len_circular_1460152_1457855.
- ATP + dUDP <=> ADP + dUTP in the cytosol. ATP:dUDP phosphotransferase (EC 2.7.4.6), encoded by Rectum_out_p_ctg_gfa_seq_fa_len_circular_862353_862976. KEGG R02331; MetaNetX MNXR101938.
- ATP + GDP <=> ADP + GTP in the cytosol. ATP:GDP phosphotransferase (EC 2.7.4.6), encoded by Rectum_out_p_ctg_gfa_seq_fa_len_circular_862353_862976. KEGG R00330; MetaNetX MNXR96119.
- ATP + NDP <=> ADP + NTP in the cytosol. ATP:nucleoside-diphosphate phosphotransferase (EC 2.7.4.6), encoded by Rectum_out_p_ctg_gfa_seq_fa_len_circular_862353_862976. KEGG R00331; MetaNetX MNXR106478.
- ATP + CDP <=> ADP + CTP in the cytosol. ATP:CDP phosphotransferase (EC 2.7.4.6), encoded by Rectum_out_p_ctg_gfa_seq_fa_len_circular_862353_862976. KEGG R00570; MetaNetX MNXR101936.
- H+ + Formate + CTP => H2O + CO2 + dCTP in the cytosol. Anaerobic Cytosine desoxribonucleotide-triphosphate reductase (EC 1.1.98.6), encoded by Rectum_out_p_ctg_gfa_seq_fa_len_circular_1460152_1457855.
- ATP + dCDP <=> ADP + dCTP in the cytosol. ATP:dCDP phosphotransferase (EC 2.7.4.6), encoded by Rectum_out_p_ctg_gfa_seq_fa_len_circular_862353_862976. KEGG R02326; MetaNetX MNXR101939.
- ATP + IDP <=> ADP + ITP in the cytosol. ATP:IDP phosphotransferase (EC 2.7.4.6), encoded by Rectum_out_p_ctg_gfa_seq_fa_len_circular_862353_862976. KEGG R00722; MetaNetX MNXR101941.
- ATP + dADP <=> ADP + dATP in the cytosol. ATP:dADP phosphotransferase (EC 2.7.4.6), encoded by Rectum_out_p_ctg_gfa_seq_fa_len_circular_862353_862976. KEGG R01137; MetaNetX MNXR101940.
- ATP + dGDP <=> ADP + dGTP in the cytosol. ATP:dGDP phosphotransferase (EC 2.7.4.6), encoded by Rectum_out_p_ctg_gfa_seq_fa_len_circular_862353_862976. KEGG R01857; MetaNetX MNXR96118.
- ATP + dTDP <=> ADP + TTP in the cytosol. ATP:dTDP phosphotransferase (EC 2.7.4.6), encoded by Rectum_out_p_ctg_gfa_seq_fa_len_circular_862353_862976. KEGG R02093; MetaNetX MNXR101937.
- ATP + dIDP <=> ADP + dITP in the cytosol. ATP:dIDP phosphotransferase (EC 2.7.4.6), encoded by Rectum_out_p_ctg_gfa_seq_fa_len_circular_862353_862976. KEGG R03530; MetaNetX MNXR101934.
- ATP + H+ + Formate => H2O + CO2 + dATP in the cytosol. Anaerobic Adenosine desoxribonucleotide-triphosphate reductase (EC 1.1.98.6), encoded by Rectum_out_p_ctg_gfa_seq_fa_len_circular_1460152_1457855.
- H+ + Formate + GTP => H2O + CO2 + dGTP in the cytosol. Anaerobic Guanine desoxribonucleotide-triphosphate reductase (EC 1.1.98.6), encoded by Rectum_out_p_ctg_gfa_seq_fa_len_circular_1460152_1457855.

Genes: Rectum_out_p_ctg_gfa_seq_fa_len_circular_862353_862976, Rectum_out_p_ctg_gfa_seq_fa_len_circular_1460152_1457855

Subsystem: guanosine deoxyribonucleotides de novo biosynthesis II